# Cardiolipin Biosynthesis CL(i-12:0/14:0/a-15:0/i-19:0) (SMP0310119)

Organism: Mus musculus
Category: Metabolite Pathway / Metabolic

## Description
Cardiolipin (CL) is an important component of the inner mitochondrial membrane where it constitutes about 20% of the total lipid composition. It is essential for the optimal function of numerous enzymes that are involved in mitochondrial energy metabolism (Wikipedia). Cardiolipin biosynthesis occurs mainly in the mitochondria, but there also exists an alternative synthesis route for CDP-diacylglycerol that takes place in the endoplasmic reticulum. This second route may supplement this pathway. All membrane-localized enzymes are coloured dark green in the image. First, dihydroxyacetone phosphate (or glycerone phosphate) from glycolysis is used by the cytosolic enzyme glycerol-3-phosphate dehydrogenase [NAD(+)] to synthesize sn-glycerol 3-phosphate. Second, the mitochondrial outer membrane enzyme glycerol-3-phosphate acyltransferase esterifies an acyl-group to the sn-1 position of sn-glycerol 3-phosphate to form 1-acyl-sn-glycerol 3-phosphate (lysophosphatidic acid or LPA). Third, the enzyme 1-acyl-sn-glycerol-3-phosphate acyltransferase converts LPA into phosphatidic acid (PA or 1,2-diacyl-sn-glycerol 3-phosphate) by esterifying an acyl-group to the sn-2 position of the glycerol backbone. PA is then transferred to the inner mitochondrial membrane to continue cardiolipin synthesis. Fourth, magnesium-dependent phosphatidate cytidylyltransferase catalyzes the conversion of PA into CDP-diacylglycerol. Fifth, CDP-diacylglycerol--glycerol-3-phosphate 3-phosphatidyltransferase synthesizes phosphatidylglycerophosphate (PGP). Sixth, phosphatidylglycerophosphatase and protein-tyrosine phosphatase dephosphorylates PGP to form phosphatidylglycerol (PG). Last, cardiolipin synthase catalyzes the synthesis of cardiolipin by transferring a phosphatidyl group from a second CDP-diacylglycerol to PG. It requires a divalent metal cation cofactor.

## References
PMID 3027100, PMID 3755721, PMID 3015943, PMID 1721057, PMID 16682971, PMID 16141072